1653434.9 (emmamglass/ProbioticsAndWomensHealth): Transport
Organism: Sellimonas intestinalis
42 reactions.
The model file names no subsystems; reactions are grouped by the subsystem or pathway that their identifiers have in BiGG, VMH, KEGG or MetaCyc, so a group may be only a fragment of its pathway.

1. Nonpolar-Amino-Acid-Transporting Atpase (rxn18585_c), EC 3.6.3.22
   H2O [extracellular] + L-Tryptophan [extracellular] + ATP [cytosol] → ADP [cytosol] + Phosphate [cytosol] + L-Tryptophan [cytosol] + H+ [cytosol]

2. Abc-Type Manganese Permease Complex (rxn05149_c), EC 3.6.3.35, 3.A.1.15.-, 7.2.2.c
   Mn2+ [extracellular] + H2O [extracellular] + ATP [cytosol] ⇌ Mn2+ [cytosol] + ADP [cytosol] + Phosphate [cytosol] + H+ [cytosol]

3. Nonpolar-Amino-Acid-Transporting Atpase (rxn05165_c), EC 3.6.3.22
   L-Proline [extracellular] + H2O [extracellular] + ATP [cytosol] → ADP [cytosol] + Phosphate [cytosol] + H+ [cytosol] + L-Proline [cytosol]

4. Atp Phosphohydrolase (Polar-Amino-Acid-Importing) (rxn05169_c), EC 3.6.3.21
   L-Threonine [extracellular] + H2O [extracellular] + ATP [cytosol] → ADP [cytosol] + Phosphate [cytosol] + H+ [cytosol] + L-Threonine [cytosol]

5. Biotin ABC transporter (rxn05223_c)
   BIOT [extracellular] + H2O [extracellular] + ATP [cytosol] → ADP [cytosol] + Phosphate [cytosol] + H+ [cytosol] + BIOT [cytosol]

6. D-fructose transport via PEP:Pyr PTS (rxn05560_c)
   D-Fructose [extracellular] + Phosphoenolpyruvate [cytosol] → Pyruvate [cytosol] + D-fructose-1-phosphate [cytosol]

7. Oxaloacetate Decarboxylase (na pump) (rxn30509_c)
   Oxaloacetate [extracellular] + H+ [extracellular] + 2 Na+ [extracellular] ⇌ CO2 [cytosol] + Pyruvate [cytosol] + 2 Na+ [cytosol]

8. Sulfite Reductase (methylmenaquinone) (rxn13746_c)
   Sulfite [extracellular] + 3 methymenaquinol 7 [extracellular] ⇌ 3 methylmenaquinone 7 [cytosol] + 3 H2O [cytosol] + H2S [cytosol]

9. Tetrathionate Reductase (rxn13752_c)
   Tetrathionate [extracellular] + methymenaquinol 7 [extracellular] ⇌ 2 H2S2O3 [cytosol] + methylmenaquinone 7 [cytosol]

10. Cotransport of L-leucine and H+ (rxn46214_c)
   2 H+ [extracellular] + 2 L-Leucine [extracellular] ⇌ 2 H+ [cytosol] + 2 L-Leucine [cytosol]

11. Cotransport of L-methionine and H+ (rxn47471_c)
   2 L-Methionine [extracellular] + 2 H+ [extracellular] ⇌ 2 L-Methionine [cytosol] + 2 H+ [cytosol]

12. Mg2+-Importing Atpase (rxn08924_c), EC 3.6.3.2, 7.2.2.m
   Mg [extracellular] + H2O [extracellular] + ATP [cytosol] → ADP [cytosol] + Phosphate [cytosol] + H+ [cytosol] + Mg [cytosol]

13. Cotransport of L-phenylalanine and H+ (rxn40745_c)
   2 L-Phenylalanine [extracellular] + 2 H+ [extracellular] ⇌ 2 L-Phenylalanine [cytosol] + 2 H+ [cytosol]

14. calcium efflux  via ABC system (rxn05513_c), EC 3.6.3.-, 3.6.3.8, 7.2.2.h
   Ca2+ [extracellular] + H2O [extracellular] + ATP [cytosol] ⇌ ADP [cytosol] + Phosphate [cytosol] + Ca2+ [cytosol] + H+ [cytosol]

15. Folate Transport (Plasma Membrane) (rxn29888_c)
   Folate [extracellular] ⇌ Folate [cytosol]

16. Light_rxn_2 (rxn31585_c)
   3 ADP [cytosol] + 3 Phosphate [extracellular] + 14 H+ [extracellular] ⇌ 3 H2O [cytosol] + 3 ATP [cytosol] + 11 H+ [cytosol]

17. deoxycytidine transport via diffusion (extracellular to periplasm) (rxn08317_c)
   Deoxycytidine [extracellular] ⇌ Deoxycytidine [cytosol]

18. Rxnbwi-115367.Ce (rxn05166_c)
   Co2+ [extracellular] + H2O [extracellular] + ATP [cytosol] ⇌ ADP [cytosol] + Phosphate [cytosol] + H+ [cytosol] + Co2+ [cytosol]

19. adenosine transport via diffusion (extracellular to periplasm) (rxn08069_c)
   Adenosine [extracellular] ⇌ Adenosine [cytosol]

20. sulfate transport exchange via proton symport (rxn10604_c)
   H+ [extracellular] + Sulfite [extracellular] ⇌ H+ [cytosol] + Sulfite [cytosol]

21. JM_Cre_733 (rxn34088_c)
   Oxaloacetate [extracellular] + H+ [extracellular] + Citrate [extracellular] ⇌ Oxaloacetate [cytosol] + H+ [cytosol] + Citrate [cytosol]

22. Pantothenate transport via diffusion (extracellular to periplasm) (rxn09166_c)
   PAN [extracellular] ⇌ PAN [cytosol]

23. Phosphate-Transporting Atpase (rxn05145_c), EC 3.6.3.27, 3.A.1.7.-, 7.3.2.1
   H2O [extracellular] + Phosphate [extracellular] + ATP [cytosol] → ADP [cytosol] + 2 Phosphate [cytosol] + H+ [cytosol]

24. Pyridoxine active transporter (COG3601_c)
   Pyridoxol [extracellular] + H2O [cytosol] + ATP [cytosol] → ADP [cytosol] + Phosphate [cytosol] + H+ [cytosol] + Pyridoxol [cytosol]

25. Chloride/Proton Antiport (rxn08233_c)
   2 Cl- [extracellular] + H+ [extracellular] ⇌ H+ [cytosol] + 2 Cl- [cytosol]

26. TRANS-RXN-227.cm (rxn29082_c)
   Citrulline [extracellular] ⇌ Citrulline [cytosol]

27. Riboflavin permease (rxn05224_c)
   Riboflavin [extracellular] ⇌ Riboflavin [cytosol]

28. Nonpolar-Amino-Acid-Transporting Atpase (rxn05168_c), EC 3.6.3.22
   L-Valine [extracellular] + H2O [extracellular] + ATP [cytosol] → ADP [cytosol] + Phosphate [cytosol] + H+ [cytosol] + L-Valine [cytosol]

29. Light_rxn_1 (rxn31584_c)
   2 NADPH [cytosol] + O2 [cytosol] + 14 H+ [cytosol] → 2 H2O [extracellular] + 2 NADP [cytosol] + 12 H+ [extracellular]

30. Thiamine Transport Via Abc System (rxn05177_c), EC 7.6.2.p
   Thiamin [extracellular] + H2O [extracellular] + ATP [cytosol] → ADP [cytosol] + Phosphate [cytosol] + H+ [cytosol] + Thiamin [cytosol]

31. sodium independent glutamine/arginine exchange (rxn27379_c)
   L-Arginine [extracellular] + L-Glutamine [extracellular] ⇌ L-Arginine [cytosol] + L-Glutamine [cytosol]

32. Cotransport of L-cysteine and H+ (rxn47074_c)
   2 H+ [extracellular] + 2 L-Cysteine [extracellular] ⇌ 2 H+ [cytosol] + 2 L-Cysteine [cytosol]

33. Cotransport of L-glycine and H+ (rxn42058_c)
   2 Glycine [extracellular] + 2 H+ [extracellular] ⇌ 2 Glycine [cytosol] + 2 H+ [cytosol]

34. Cotransport of L-serine and H+ (rxn42988_c)
   2 L-Serine [extracellular] + 2 H+ [extracellular] ⇌ 2 L-Serine [cytosol] + 2 H+ [cytosol]

35. Cotransport of L-alanine and H+ (rxn47859_c)
   2 L-Alanine [extracellular] + 2 H+ [extracellular] ⇌ 2 L-Alanine [cytosol] + 2 H+ [cytosol]

36. Cotransport of L-histidine and H+ (rxn44825_c)
   2 H+ [extracellular] + 2 L-Histidine [extracellular] ⇌ 2 H+ [cytosol] + 2 L-Histidine [cytosol]

37. L-Isoleucine Transport In Via Sodium Symport (rxn05241_c)
   L-Isoleucine [extracellular] + Na+ [extracellular] ⇌ L-Isoleucine [cytosol] + Na+ [cytosol]

38. L-Lysine Transport Out Via Proton Antiport Reversible (rxn05305_c)
   L-Lysine [extracellular] + H+ [extracellular] ⇌ L-Lysine [cytosol] + H+ [cytosol]

39. Trans-Rxnbwi-115637.Ce.Maizeexp.Tyr_Tyr (rxn05301_c), EC 2.A.3.1.-
   L-Tyrosine [extracellular] + H+ [extracellular] ⇌ H+ [cytosol] + L-Tyrosine [cytosol]

40. Trans-Rxnbwi-115362.Ce.Maizeexp.Asn_Asn (rxn05220_c)
   L-Asparagine [extracellular] ⇌ L-Asparagine [cytosol]

41. glucose transport via diffusion (extracellular to periplasm) (rxn08617_c)
   D-Glucose [extracellular] ⇌ D-Glucose [cytosol]

42. aspartate-glutamate peroxisomal shuttle (rxn09865_c)
   L-Glutamate [extracellular] + L-Aspartate [extracellular] ⇌ L-Glutamate [cytosol] + L-Aspartate [cytosol]